# De Novo Triacylglycerol Biosynthesis TG(18:3(6Z,9Z,12Z)/18:3(9Z,12Z,15Z)/22:0) (SMP0066889, PW067899)

Organism: Mus musculus
Category: Metabolic

## Description
A triglyceride (TG, triacylglycerol, TAG, or triacylglyceride) is an ester derived from glycerol and three fatty acids. Triglycerides are the main constituents of body fat in humans and other animals, as well as vegetable fat. They are also present in the blood to enable the bidirectional transference of adipose fat and blood glucose from the liver, and are a major component of human skin oils (Wikipedia). De novo biosynthesis of triglycerides is also known as the phosphatidic acid pathway, and it is mainly associated with the liver and adipose tissue. All membrane-localized enzymes are coloured dark green in the image. First, dihydroxyacetone phosphate (or glycerone phosphate) from glycolysis is used by the cytosolic enzyme glycerol-3-phosphate dehydrogenase [NAD(+)] to synthesize sn-glycerol 3-phosphate. Second, the mitochondrial outer membrane enzyme glycerol-3-phosphate acyltransferase esterifies an acyl-group to the sn-1 position of sn-glycerol 3-phosphate to form 1-acyl-sn-glycerol 3-phosphate (lysophosphatidic acid or LPA). The next three steps are localized to the endoplasmic reticulum membrane. The enzyme 1-acyl-sn-glycerol-3-phosphate acyltransferase converts LPA into phosphatidic acid (1,2-diacyl-sn-glycerol 3-phosphate) by esterifying an acyl-group to the sn-2 position of the glycerol backbone. Next, magnesium-dependent phosphatidate phosphatase catalyzes the conversion of phosphatidic acid into diacylglycerol. Last, the enzyme diacylglycerol O-acyltransferase synthesizes triacylglycerol from diacylglycerol and a fatty acyl-CoA.

## Steps
1. NADH + Dihydroxyacetone phosphate + Hydrogen Ion => NAD + Glycerol 3-phosphate; enzyme: Glycerol-3-phosphate dehydrogenase [NAD(+)], cytoplasmic (Gpd1)
2. gamma-Linolenoyl-CoA + Glycerol 3-phosphate => Coenzyme A + LPA(18:3(6Z,9Z,12Z)/0:0); enzyme: Glycerol-3-phosphate acyltransferase 1, mitochondrial (Gpam)
3. Transport: LPA(18:3(6Z,9Z,12Z)/0:0) [Mitochondrial Outer Membrane] => LPA(18:3(6Z,9Z,12Z)/0:0) [Endoplasmic Reticulum Membrane]
4. alpha-Linolenoyl-CoA + LPA(18:3(6Z,9Z,12Z)/0:0) => Coenzyme A + PA(18:3(6Z,9Z,12Z)/18:3(9Z,12Z,15Z)); enzyme: 1-acyl-sn-glycerol-3-phosphate acyltransferase beta (Agpat2)
5. Water + PA(18:3(6Z,9Z,12Z)/18:3(9Z,12Z,15Z)) => DG(18:3(6Z,9Z,12Z)/18:3(9Z,12Z,15Z)/0:0) + Phosphate; enzyme: Phosphatidate phosphatase LPIN1 (Lpin1)
6. DG(18:3(6Z,9Z,12Z)/18:3(9Z,12Z,15Z)/0:0) + Docosanoyl-CoA => Coenzyme A + TG(18:3(6Z,9Z,12Z)/18:3(9Z,12Z,15Z)/22:0); enzyme: Diacylglycerol O-acyltransferase 1 (Dgat1)

## Linked pathways
Glycolysis via Dihydroxyacetone phosphate

## Proteins
Diacylglycerol O-acyltransferase 1 (Dgat1, Q9Z2A7); Glycerol-3-phosphate acyltransferase 1, mitochondrial (Gpam, Q61586); Phosphatidate phosphatase LPIN1 (Lpin1, Q91ZP3); 1-acyl-sn-glycerol-3-phosphate acyltransferase beta (Agpat2, Q8K3K7); Glycerol-3-phosphate dehydrogenase [NAD(+)], cytoplasmic (Gpd1, P13707)

## Metabolites
Coenzyme A; DG(18:3(6Z,9Z,12Z)/18:3(9Z,12Z,15Z)/0:0); Dihydroxyacetone phosphate; Docosanoyl-CoA; Glycerol 3-phosphate; Hydrogen Ion; LPA(18:3(6Z,9Z,12Z)/0:0); NAD; NADH; PA(18:3(6Z,9Z,12Z)/18:3(9Z,12Z,15Z)); Phosphate; TG(18:3(6Z,9Z,12Z)/18:3(9Z,12Z,15Z)/22:0); Water; alpha-Linolenoyl-CoA; gamma-Linolenoyl-CoA